A KEGG organism pathway
Organism: Streptacidiphilus sp. PB12-B1b (Prokaryotes > Bacteria > Actinomycetota > Kitasatosporales)
Derived from the reference map by orthology, which does not show that the pathway is active here.
Only part of this genome's gene assignments is listed here.

[Genes]
dnaE (GXW83_09440): DNA polymerase III subunit alpha [K02337; EC 2.7.7.7]
recA (GXW83_26725): recombination protein RecA [K03553]
recO (GXW83_07470): DNA repair protein RecO (recombination protein O) [K03584]
recN (GXW83_24990): DNA repair protein RecN (Recombination protein N) [K03631]
recG (GXW83_27755): ATP-dependent DNA helicase RecG [K03655; EC 5.6.2.4]

The pathway described above: Homologous recombination - Streptacidiphilus sp. PB12-B1b
KEGG pathway stpz03440
Class: Genetic Information Processing > Replication and repair
